Metabolic pathways in an organism or community that the file does not name (part 9 of 22)
Subsystem of kegg_model (ArnaudBelcour/kegg2bipartitegraph), a genome-scale metabolic model of an organism or community that the file does not name. It holds 4848 reactions and 4733 genes.

- OPC6-CoA + Acetyl-CoA → CoA + 3-Oxo-OPC8-CoA in the cytosol. rxn07681, encoded by K00632 or K07513.
- Acetyl-CoA + S-Substituted L-cysteine → CoA + S-Substituted N-acetyl-L-cysteine in the cytosol. acetyl-CoA:S-substituted L-cysteine N-acetyltransferase, encoded by K20838.
- Acetyl-CoA + D-Glucosamine 6-phosphate → CoA + N-Acetyl-D-glucosamine 6-phosphate in the cytosol. acetyl-CoA:D-glucosamine-6-phosphate N-acetyltransferase, encoded by K00621.
- N-Acetyl-D-glucosamine 6-phosphate → N-Acetyl-alpha-D-glucosamine 1-phosphate in the cytosol. N-acetyl-D-glucosamine 1-phosphate 1,6-phosphomutase, encoded by K01836.
- UTP + N-Acetyl-alpha-D-glucosamine 1-phosphate → Diphosphate + UDP-N-acetyl-alpha-D-glucosamine in the cytosol. UTP:N-acetyl-alpha-D-glucosamine-1-phosphate uridylyltransferase, encoded by K00972 or K04042 or K11528 or K23144.
- (3R)-3-Hydroxytetradecanoyl-[acyl-carrier protein] + UDP-N-acetyl-alpha-D-glucosamine → Acyl-carrier protein + UDP-3-O-(3-hydroxytetradecanoyl)-N-acetylglucosamine in the cytosol. (R)-3-hydroxytetradecanoly-[acyl-carrier-protein]:UDP-N-acetyl-glucosamine 3-O-(3-hydroxytetradecanoyl)transferase, encoded by K00677.
- UDP-3-O-(3-hydroxytetradecanoyl)-N-acetylglucosamine + H2O → UDP-3-O-(3-hydroxytetradecanoyl)-D-glucosamine + Acetate in the cytosol. UDP-3-O-[(3R)-3-hydroxymyristoyl]-N-acetylglucosamine amidohydrolase, encoded by K02535 or K16363.
- UDP-3-O-(3-hydroxytetradecanoyl)-D-glucosamine + (3R)-3-Hydroxytetradecanoyl-[acyl-carrier protein] → UDP-2,3-bis(3-hydroxytetradecanoyl)glucosamine + Acyl-carrier protein in the cytosol. (3R)-3-hydroxymyristoyl-[acyl-carrier protein]:UDP-3-O-[(3R)-3-hydroxymyristoyl]-alpha-D-glucosamine N-acetyltransferase, encoded by K02536.
- UDP-2,3-bis(3-hydroxytetradecanoyl)glucosamine + Lipid X → UDP + Lipid A disaccharide in the cytosol. UDP-2,3-bis(3-hydroxytetradecanoyl)glucosamine:2,3-bis-(3-hydroxytetradecanoyl)-alpha-D-glucosaminyl-1-phosphate 2,3-bis(3-hydroxytetradecanoyl)-glucosaminyltransferase, encoded by K00748.
- ATP + Lipid A disaccharide → ADP + 2,3,2'3'-Tetrakis(3-hydroxytetradecanoyl)-D-glucosaminyl-1,6-beta-D-glucosamine 1,4'-bisphosphate in the cytosol. ATP:2,3,2',3'-tetrakis(3-hydroxytetradecanoyl)-D-glucosaminyl-beta-D-1,6-glucosaminyl-alpha-phosphate 4-O'-phosphotransferase, encoded by K00912.
- 2,3,2'3'-Tetrakis(3-hydroxytetradecanoyl)-D-glucosaminyl-1,6-beta-D-glucosamine 1,4'-bisphosphate + CMP-3-deoxy-D-manno-octulosonate → 3-Deoxy-D-manno-octulosonyl-lipid IV(A) + CMP in the cytosol. CMP-3-deoxy-D-manno-oct-2-ulosonate:lipid IVA 3-deoxy-D-manno-oct-2-ulosonate transferase, encoded by K02527.
- 3-Deoxy-D-manno-octulosonyl-lipid IV(A) + CMP-3-deoxy-D-manno-octulosonate → KDO2-lipid IVA + CMP in the cytosol. CMP-3-deoxy-D-manno-oct-2-ulosonate:(KDO)-lipid IVA 3-deoxy-D-manno-oct-2-ulosonate transferase, encoded by K02527.
- Dodecanoyl-[acyl-carrier protein] + KDO2-lipid IVA → Lauroyl-KDO2-lipid IV(A) + Acyl-carrier protein in the cytosol. dodecanoyl-[acyl-carrier protein]:KDO2-lipid-IVA O-dodecanoyltransferase, encoded by K02517.
- Tetradecanoyl-[acp] + Lauroyl-KDO2-lipid IV(A) → KDO2-lipid A + Acyl-carrier protein in the cytosol. tetradecanoyl-[acyl-carrier protein]:dodecanoyl-KDO2-lipid IV(A) O-tetradecanoyltransferase, encoded by K02560.
- UDP-2,3-bis(3-hydroxytetradecanoyl)glucosamine + H2O → UMP + Lipid X in the cytosol. UDP-2,3-bis[(3R)-3-hydroxymyristoyl]-alpha-D-glucosamine 2,3-bis[(3R)-3-hydroxymyristoyl]-beta-D-glucosaminyl 1-phosphate phosphohydrolase, encoded by K03269 or K09949.
- UDP-N-acetyl-alpha-D-glucosamine → UDP-2-acetamido-4-dehydro-2,6-dideoxyglucose + H2O in the cytosol. UDP-N-acetyl-alpha-D-glucosamine hydro-lyase, encoded by K15912 or K24300 or K24336 or K28372.
- UDP-2-acetamido-4-dehydro-2,6-dideoxyglucose + NADPH + H+ → UDP-2-acetamido-2,6-dideoxy-alpha-D-glucose + NADP+ in the cytosol. UDP-N-acetyl-alpha-D-quinovosamine:NADP+ 4-dehydrogenase, encoded by K24310 or K24311.
- UDP-2-acetamido-4-dehydro-2,6-dideoxyglucose + NADH + H+ → UDP-2-acetamido-2,6-dideoxy-alpha-D-glucose + NAD+ in the cytosol. UDP-N-acetyl-alpha-D-quinovosamine:NAD+ 4-dehydrogenase, encoded by K24310.
- UDP-2-acetamido-4-dehydro-2,6-dideoxyglucose → UDP-2-acetamido-4-amino-2,4,6-trideoxy-D-galactose in the cytosol. R13087, encoded by K26217.
- ATP + UDP-2-acetamido-4-amino-2,4,6-trideoxy-D-galactose + 2-Oxoglutarate → ADP + Orthophosphate + UDP-yelosamine in the cytosol. UDP-2-acetamido-4-amino-2,4,6-trideoxy-alpha-D-galactose:2-oxoglutarate ligase (ADP-forming), encoded by K27969.
- UDP-2-acetamido-4-dehydro-2,6-dideoxyglucose → UDP-2-acetamido-2,6-dideoxy-alpha-D-galactose in the cytosol. R12555, encoded by K24312.
- UDP-N-acetyl-alpha-D-glucosamine → UDP-N-acetyl-D-galactosamine in the cytosol. UDP-N-acetyl-D-glucosamine 4-epimerase, encoded by K02473.
- UDP-N-acetyl-alpha-D-glucosamine + Dolichyl phosphate → UMP + N-Acetyl-D-glucosaminyldiphosphodolichol in the cytosol. UDP-N-acetyl-D-glucosamine:dolichyl-phosphate N-acetyl-D-glucosamine phosphotransferase, encoded by K01001.
- UDP-N-acetyl-D-glucosamine + N-Acetyl-D-glucosaminyldiphosphodolichol → UDP + N,N'-Chitobiosyldiphosphodolichol in the cytosol. R05970, encoded by K07432 or K07441.
- GDP-D-mannose + N,N'-Chitobiosyldiphosphodolichol → GDP + (GlcNAc)2 (Man)1 (PP-Dol)1 in the cytosol. R05972, encoded by K03842.
- GDP-D-mannose + (GlcNAc)2 (Man)1 (PP-Dol)1 → GDP + (GlcNAc)2 (Man)2 (PP-Dol)1 in the cytosol. R05973_c, encoded by K03843.
- GDP-D-mannose + (GlcNAc)2 (Man)2 (PP-Dol)1 → GDP + (GlcNAc)2 (Man)3 (PP-Dol)1 in the cytosol. GDP-D-mannose:D-Man-alpha-(1->3)-D-Man-beta-(1->4)-D-GlcNAc-beta-(1->4)-D-GlcNAc-diphosphodolichol alpha-6-mannosyltransferase, encoded by K03843.
- (GlcNAc)2 (Man)3 (PP-Dol)1 + GDP-D-mannose → (GlcNAc)2 (Man)4 (PP-Dol)1 + GDP in the cytosol. GDP-mannose:glycolipid 1,2-alpha-D-mannosyltransferase, encoded by K03844.
- (GlcNAc)2 (Man)4 (PP-Dol)1 + GDP-D-mannose → (GlcNAc)2 (Man)5 (PP-Dol)1 + GDP in the cytosol. GDP-mannose:glycolipid 1,2-alpha-D-mannosyltransferase, encoded by K03844.
- Dolichyl phosphate D-mannose + (GlcNAc)2 (Man)5 (PP-Dol)1 → Dolichyl phosphate + (GlcNAc)2 (Man)6 (PP-Dol)1 in the cytosol. R06258_c, encoded by K03845.
- Dolichyl phosphate D-mannose + (GlcNAc)2 (Man)6 (PP-Dol)1 → Dolichyl phosphate + (GlcNAc)2 (Man)7 (PP-Dol)1 in the cytosol. R06259_c, encoded by K03846.
- Dolichyl phosphate D-mannose + (GlcNAc)2 (Man)7 (PP-Dol)1 → Dolichyl phosphate + (GlcNAc)2 (Man)8 (PP-Dol)1 in the cytosol. R06260, encoded by K03847.
- Dolichyl phosphate D-mannose + (GlcNAc)2 (Man)8 (PP-Dol)1 → Dolichyl phosphate + (GlcNAc)2 (Man)9 (PP-Dol)1 in the cytosol. R06261_c, encoded by K03846.
- Dolichyl D-glucosyl phosphate + (GlcNAc)2 (Man)9 (PP-Dol)1 → Dolichyl phosphate + (Glc)1 (GlcNAc)2 (Man)9 (PP-Dol)1 in the cytosol. dolichyl beta-D-glucosyl phosphate:D-Man-alpha-(1->2)-D-Man-alpha-(1->2)-D-Man-alpha-(1->3)-[D-Man-alpha-(1->2)-D-Man-alpha-(1->3)-[D-Man-alpha-(1->2)-D-Man-alpha-(1->6)]-D-Man-alpha-(1->6)]-D-Man-beta-(1->4)-D-GlcNAc-beta-(1->4)-D-GlcNAc-diphosphodolichol alpha-1,3-glucosyltransferase, encoded by K03848.
- Dolichyl D-glucosyl phosphate + (Glc)1 (GlcNAc)2 (Man)9 (PP-Dol)1 → Dolichyl phosphate + (Glc)2 (GlcNAc)2 (Man)9 (PP-Dol)1 in the cytosol. dolichyl beta-D-glucosyl phosphate:D-Glc-alpha-(1->3)-D-Man-alpha-(1->2)-D-Man-alpha-(1->2)-D-Man-alpha-(1->3)-[D-Man-alpha-(1->2)-D-Man-alpha-(1->3)-[D-Man-alpha-(1->2)-D-Man-alpha-(1->6)]-D-Man-alpha-(1->6)]-D-Man-beta-(1->4)-D-GlcNAc-beta-(1->4)-D-GlcNAc-diphosphodolichol alpha-1,3-glucosyltransferase, encoded by K03849.
- Dolichyl D-glucosyl phosphate + (Glc)2 (GlcNAc)2 (Man)9 (PP-Dol)1 → Dolichyl phosphate + (Glc)3 (GlcNAc)2 (Man)9 (PP-Dol)1 in the cytosol. dolichyl beta-D-glucosyl phosphate:D-Glc-alpha-(1->3)-D-Glc-alpha-(1->3)-D-Man-alpha-(1->2)-D-Man-alpha-(1->2)-D-Man-alpha-(1->3)-[D-Man-alpha-(1->2)-D-Man-alpha-(1->3)-[D-Man-alpha-(1->2)-D-Man-alpha-(1->6)]-D-Man-alpha-(1->6)]-D-Man-beta-(1->4)-D-GlcNAc-beta-(1->4)-D-GlcNAc-diphosphodolichol alpha-1,2-glucosyltransferase, encoded by K03850.
- Protein asparagine + (Glc)3 (GlcNAc)2 (Man)9 (PP-Dol)1 → Dolichyl diphosphate + (Glc)3 (GlcNAc)2 (Man)9 (Asn)1 in the cytosol. R05976_c, encoded by K00730 or K07151 or K12666 or K12667 or K12668 or K12669 or K12670 or K12691 or K19478 or K26501 or K26502 or K28202.
- Dolichyl diphosphate + H2O → Dolichyl phosphate + Orthophosphate in the cytosol. dolichyl-diphosphate phosphohydrolase, encoded by K07252.
- Dolichyl phosphate + H2O → Dolichol + Orthophosphate in the cytosol. dolichyl-phosphate phosphohydrolase, no gene assigned.
- Dolichol + NADP+ → Dolichal + NADPH + H+ in the cytosol. dolichol:NADP+ oxidoreductase, encoded by K11170.
- Dolichal + NADP+ → ditrans,polycis-Polyprenal + NADPH + H+ in the cytosol. dolichal:NADP+ 2,3-oxidoreductase, encoded by K12345.
- CTP + Dolichol → CDP + Dolichyl phosphate in the cytosol. CTP:dolichol O-phosphotransferase, encoded by K00902.
- UDP-glucose + Dolichyl phosphate → UDP + Dolichyl beta-D-glucosyl phosphate in the cytosol. UDPglucose:dolichyl-phosphate beta-D-glucosyltransferase, encoded by K00729.
- Dolichyl beta-D-glucosyl phosphate + H2O → Dolichyl phosphate + D-Glucose in the cytosol. dolichyl-beta-D-glucosyl-phosphate dolichylphosphohydrolase, no gene assigned.
- GDP-mannose + Dolichyl phosphate → GDP + Dolichyl phosphate D-mannose in the cytosol. GDPmannose:dolichyl-phosphate O-beta-D-mannosyltransferase, encoded by K00721 or K09658 or K09659.
- H2O + (Glc)3 (GlcNAc)2 (Man)9 (Asn)1 → beta-D-Glucose + (Glc)2 (GlcNAc)2 (Man)9 (Asn)1 in the cytosol. R05979, encoded by K01228.
- beta-D-Glucose + ADP → beta-D-Glucose 6-phosphate + AMP in the cytosol. ADP:D-glucose 6-phosphotransferase, encoded by K00918 or K08074.
- beta-D-Glucose + NADP+ → D-Glucono-1,5-lactone + NADPH + H+ in the cytosol. beta-D-glucose:NADP+ 1-oxoreductase, encoded by K00034.
- ATP + beta-D-Glucose → ADP + beta-D-Glucose 6-phosphate in the cytosol. ATP:beta-D-glucose 6-phosphotransferase, encoded by K00844 or K00845 or K12407 or K25026.
- beta-D-Glucose + Oxygen → D-Glucono-1,5-lactone + Hydrogen peroxide in the cytosol. beta-D-glucose:oxygen 1-oxidoreductase, encoded by K21840 or K28748.
- H2O + (Glc)2 (GlcNAc)2 (Man)9 (Asn)1 → D-Glucose + (Glc)1 (GlcNAc)2 (Man)9 (Asn)1 in the cytosol. Glc2Man9GlcNAc2-[protein] 3-alpha-glucohydrolase (configuration-inverting), encoded by K05546.
- H2O + (Glc)1 (GlcNAc)2 (Man)9 (Asn)1 → D-Glucose + (GlcNAc)2 (Man)9 (Asn)1 in the cytosol. GlcMan9GlcNAc2-[protein] 3-alpha-glucohydrolase (configuration-inverting), encoded by K05546.
- H2O + (GlcNAc)2 (Man)9 (Asn)1 → D-Mannose + (GlcNAc)2 (Man)8 (Asn)1 in the cytosol. alpha 1,2-mannosyloligosaccharide alpha-D-mannohydrolase, encoded by K23741.
- D-Mannose → D-Fructose in the cytosol. D-mannose aldose-ketose-isomerase, encoded by K29027.
- Protein N(pi)-phospho-L-histidine + D-Mannose → Protein histidine + D-Mannose 6-phosphate in the cytosol. protein-N(pi)-phosphohistidine:D-mannose 6-phosphotransferase, encoded by K02793 or K02794 or K02795 or K02796 or K25814.
- D-Mannose 6-phosphate → D-Mannose 1-phosphate in the cytosol. D-mannose 6-phosphate 1,6-phosphomutase, encoded by K01840 or K15778 or K16881 or K17497.
- GTP + D-Mannose 1-phosphate → Diphosphate + GDP-mannose in the cytosol. GTP:alpha-D-mannose-1-phosphate guanylyltransferase, encoded by K00966 or K00971 or K16011 or K16881.
- GDP-mannose + H2O + 2 NAD+ → GDP-D-mannuronate + 2 NADH + 2 H+ in the cytosol. GDP-D-mannose:NAD+ 6-oxidoreductase, encoded by K00066.
- GDP-D-mannuronate + (beta-D-Mannuronate)n → (beta-D-Mannuronate)n + GDP in the cytosol. GDP-D-mannuronate:poly(beta-D-mannuronate) beta-D-mannuronyltransferase, encoded by K19290 or K19291.
- (beta-D-Mannuronate)n → (Alginate)n in the cytosol. poly(beta-D-mannuronate) C5-epimerase, encoded by K01795.
- (Alginate)n → Oligouronide with 4-deoxy-alpha-L-erythro-hex-4-enopyranuronosyl group in the cytosol. poly(beta-D-1,4-mannuronide) lyase, encoded by K01729.
- GDP-mannose → GDP-L-galactose in the cytosol. GDP-mannose 3,5-epimerase, encoded by K10046.
- GDP-L-galactose + D-Mannose 1-phosphate → beta-L-Galactose 1-phosphate + GDP-mannose in the cytosol. GDP-beta-L-galactose:hexose 1-phosphate guanylyltransferase, encoded by K14190.
- GDP-mannose + Mannan → GDP + Mannan in the cytosol. R00887, no gene assigned.
- Mannan + H2O → D-Mannose + Mannan in the cytosol. (1->2)-(1->3)-alpha-D-mannan mannohydrolase;, no gene assigned.
- ATP + D-Mannose → ADP + D-Mannose 6-phosphate in the cytosol. ATP:D-mannose 6-phosphotransferase, encoded by K00844.
- D-Mannose 6-phosphate → D-Fructose 6-phosphate in the cytosol. D-mannose-6-phosphate aldose-ketose-isomerase, encoded by K01809 or K15916 or K16011 or K28465.
- GDP-mannose → GDP-L-gulose in the cytosol. GDP-mannose 5-epimerase, encoded by K10046.
- GDP-L-gulose → GDP-L-galactose in the cytosol. rxn07488, encoded by K10046.
- GDP-mannose → GDP-4-dehydro-6-deoxy-D-mannose + H2O in the cytosol. GDP-alpha-D-mannose 4,6-hydro-lyase (GDP-4-dehydro-alpha-D-rhamnose-forming);, encoded by K01711.
- GDP-mannose + 1,4-beta-D-Mannan → GDP + 1,4-beta-D-Mannan in the cytosol. GDPmannose:mannan 1,4-beta-D-mannosyltransferase, no gene assigned.
- 1,4-beta-D-Mannan + H2O → D-Mannose in the cytosol. beta-D-mannan hydrolases, encoded by K01218 or K19355.
- beta-L-Galactose 1-phosphate + H2O → L-Galactose + Orthophosphate in the cytosol. beta-L-galactose-1-phosphate phosphohydrolase, encoded by K10047 or K18649.
- L-Galactose + NADP+ → L-Galactono-1,5-lactone + NADPH + H+ in the cytosol. L-galactose:NADP+ 1-oxidoreductase, encoded by K23003.
- L-Galactono-1,5-lactone + H2O → L-Galactonate in the cytosol. L-galactono-1,5-lactone lactonohydrolase, encoded by K23004.
- L-Galactonate + NADP+ → D-Galacturonate + NADPH + H+ in the cytosol. L-galactonate:NADP+ oxidoreductase, encoded by K18106 or K19634 or K19642.
- D-Galacturonate + NAD+ → D-Galactaro-1,5-lactone + NADH + H+ in the cytosol. D-galacturonate:NAD+ 1-oxidoreductase, encoded by K18981.
- D-Galactaro-1,5-lactone → D-Galactaro-1,4-lactone in the cytosol. D-galactarolactone 4,5-acylmutase, encoded by K18982.
- D-Galactaro-1,4-lactone → 5-Dehydro-4-deoxy-D-glucarate in the cytosol. D-galactaro-1,4-lactone lyase (ring-opening), encoded by K18983.
- 5-Dehydro-4-deoxy-D-glucarate → 2,5-Dioxopentanoate + H2O + CO2 in the cytosol. 5-dehydro-4-deoxy-D-glucarate hydro-lyase (decarboxylating), encoded by K01707.
- 2,5-Dioxopentanoate + NADP+ + H2O → 2-Oxoglutarate + NADPH + H+ in the cytosol. 2,5-dioxopentanoate:NADP+ 5-oxidoreductase, encoded by K00128 or K13877 or K19588.
- cis-3,4-Leucopelargonidin + 2-Oxoglutarate + Oxygen → Dihydrokaempferol + Succinate + CO2 + H2O in the cytosol. leucocyanidin,2-oxoglutarate:oxygen oxidoreductase, encoded by K05277.
- 2-Aminoethylphosphonate + 2-Oxoglutarate + Oxygen → (2-Amino-1-hydroxyethyl)phosphonate + Succinate + CO2 in the cytosol. (2-aminoethyl)phosphonate,2-oxoglutarate:oxygen oxidoreductase (1-hydroxylating), encoded by K21195.
- (2-Amino-1-hydroxyethyl)phosphonate + Oxygen → Glycine + Orthophosphate in the cytosol. 2-amino-1-hydroxyethylphosphonate:oxygen 1-oxidoreductase (glycine-forming), encoded by K05915 or K21196.
- dTDP-4-amino-4,6-dideoxy-D-glucose + 2-Oxoglutarate → dTDP-4-oxo-6-deoxy-D-glucose + L-Glutamate in the cytosol. dTDP-4-amino-4,6-dideoxy-D-glucose:2-oxoglutarate aminotransferase, encoded by K13308 or K20428 or K20429 or K21328.
- dTDP-4-oxo-6-deoxy-D-glucose → dTDP-3,4-dioxo-2,6-dideoxy-D-glucose + H2O in the cytosol. dTDP-4-dehydro-6-deoxy-alpha-D-glucopyranose hydro-lyase (dTDP-2,6-dideoxy-D-glycero-hex-2-enos-4-ulose-forming), encoded by K16435.
- dTDP-3,4-dioxo-2,6-dideoxy-D-glucose → dTDP-3-oxo-2,6-dideoxy-D-glucose in the cytosol. R08927, encoded by K19859.
- dTDP-3-oxo-2,6-dideoxy-D-glucose → dTDP-2,6-dideoxy-D-kanosamine in the cytosol. R08928, encoded by K16436.
- dTDP-2,6-dideoxy-D-kanosamine → dTDP-D-angolosamine in the cytosol. R08929, encoded by K13332.
- dTDP-3,4-dioxo-2,6-dideoxy-D-glucose + NADPH + H+ → dTDP-4-oxo-2,6-dideoxy-D-glucose + NADP+ in the cytosol. dTDP-4-oxo-2,6-dideoxy-D-glucose:NADP+ 3-oxidoreductase, encoded by K13327.
- dTDP-4-oxo-2,6-dideoxy-D-glucose → dTDP-4-oxo-2,6-dideoxy-L-mannose in the cytosol. dTDP-4-oxo-2,6-dideoxy-D-glucose 3,5-epimerase, encoded by K19858.
- dTDP-4-oxo-2,6-dideoxy-L-mannose + NADPH + H+ → dTDP-L-olivose + NADP+ in the cytosol. rxn04296, encoded by K13319.
- Oleandolide + dTDP-L-olivose → L-Olivosyl-oleandolide + dTDP in the cytosol. rxn04316, encoded by K16009.
- L-Olivosyl-oleandolide + S-Adenosyl-L-methionine → L-Oleandrosyl-oleandolide + S-Adenosyl-L-homocysteine in the cytosol. S-adenosyl-L-methionine:L-olivosyl-oleandolide B 3-O-methyltransferase, encoded by K13320.
- L-Oleandrosyl-oleandolide + dTDP-D-desosamine → Oleandomycin + dTDP in the cytosol. rxn04318, encoded by K16010.
- S-Adenosyl-L-methionine + dTDP-4-oxo-2,6-dideoxy-L-mannose → S-Adenosyl-L-homocysteine + dTDP-3-O-methyl-4-oxo-2,6-dideoxy-L-mannose in the cytosol. S-adenosyl-L-methionine:dTDP-4-oxo-2,6-dideoxy-L-mannose 3-O-methyltransferase, encoded by K19856.
- dTDP-3-O-methyl-4-oxo-2,6-dideoxy-L-mannose → dTDP-L-oleandrose in the cytosol. R11042, encoded by K19857.
- Avermectin B1b monosaccharide + dTDP-L-oleandrose → Avermectin B1b + dTDP in the cytosol. rxn04358, encoded by K14375.
- Avermectin A1a aglycone + dTDP-L-oleandrose → Avermectin A1a monosaccharide + dTDP in the cytosol. rxn04351, encoded by K14375.
- Avermectin A1a monosaccharide + dTDP-L-oleandrose → Avermectin A1a + dTDP in the cytosol. rxn04352, encoded by K14375.
- Avermectin B1b aglycone + dTDP-L-oleandrose → Avermectin B1b monosaccharide + dTDP in the cytosol. rxn04357, encoded by K14375.
- Avermectin B1a aglycone + dTDP-L-oleandrose → Avermectin B1a monosaccharide + dTDP in the cytosol. rxn04349, encoded by K14375.
- Avermectin B1a monosaccharide + dTDP-L-oleandrose → Avermectin B1a + dTDP in the cytosol. rxn04350, encoded by K14375.
- Avermectin A1b aglycone + dTDP-L-oleandrose → Avermectin A1b monosaccharide + dTDP in the cytosol. rxn04359, encoded by K14375.
- Avermectin A1b monosaccharide + dTDP-L-oleandrose → Avermectin A1b + dTDP in the cytosol. rxn04360, encoded by K14375.
- dTDP-4-oxo-2,6-dideoxy-D-glucose + Reduced ferredoxin + H+ → dTDP-4-oxo-2,3,6-trideoxy-D-glucose + H2O + Oxidized ferredoxin in the cytosol. dTDP-4-dehydro-2,6-dideoxy-alpha-D-glucose hydro-lyase (dTDP-2,3,6-trideoxy-alpha-D-hexopyranose-forming), encoded by K13328.
- dTDP-3,4-dioxo-2,6-dideoxy-D-glucose + NADPH + H+ → dTDP-4-oxo-2,6-dideoxy-D-allose + NADP+ in the cytosol. dTDP-4-oxo-2,6-dideoxy-D-allose:NADP+ 3-oxidoreductase, encoded by K13315.
- dTDP-4-oxo-2,6-dideoxy-D-allose → dTDP-4-oxo-2,6-dideoxy-L-mannose in the cytosol. dTDP-4-oxo-2,6-dideoxy-D-allose 5-epimerase, encoded by K16438.
- S-Adenosyl-L-methionine + dTDP-4-oxo-2,6-dideoxy-D-allose → S-Adenosyl-L-homocysteine + dTDP-3-methyl-4-oxo-2,6-dideoxy-D-glucose in the cytosol. S-adenosyl-L-methionine:dTDP-4-oxo-2,6-dideoxy-D-allose 3-C-methyltransferase, encoded by K13317.
- dTDP-3-methyl-4-oxo-2,6-dideoxy-D-glucose → dTDP-3-methyl-4-oxo-2,6-dideoxy-L-allose in the cytosol. dTDP-3-methyl-4-oxo-2,6-dideoxy-D-glucose 5-epimerase, encoded by K13316 or K16438.
- dTDP-3-methyl-4-oxo-2,6-dideoxy-L-allose + NADPH + H+ → dTDP-L-mycarose + NADP+ in the cytosol. dTDP-L-mycarose:NADP+ 4-oxidoreductase, encoded by K13318.
- Erythronolide B + dTDP-L-mycarose → 3-O-alpha-Mycarosylerythronolide B + dTDP in the cytosol. dTDP-L-mycarose:erythronolide-B 3-O-alpha-mycarosyltransferase, encoded by K14367.
- dTDP-D-desosamine + 3-O-alpha-Mycarosylerythronolide B → Erythromycin D + dTDP in the cytosol. dTDP-D-desosamine:3-O-mycarosylerythronolide-B 5-O-beta-D-desosaminyltransferase, encoded by K14368 or K15997.
- S-Adenosyl-L-methionine + Erythromycin D → S-Adenosyl-L-homocysteine + Erythromycin B in the cytosol. S-adenosyl-L-methionine:erythromycin-D 3''-O-methyltransferase, encoded by K14369.
- Erythromycin D + NADPH + H+ + Oxygen → Erythromycin C + NADP+ + H2O in the cytosol. erythromycin-D,NADPH:oxygen oxidoreductase (12-hydroxylating), encoded by K14370.
- S-Adenosyl-L-methionine + Erythromycin C → S-Adenosyl-L-homocysteine + Erythromycin in the cytosol. S-adenosyl-L-methionine:erythromycin-C 3''-O-methyltransferase, encoded by K14369.
- dTDP-4-oxo-6-deoxy-D-glucose → dTDP-3-oxo-6-deoxy-D-glucose in the cytosol. dTDP-4-dehydro-6-deoxy-alpha-D-glucopyranose:dTDP-3-dehydro-6-deoxy-alpha-D-glucopyranose isomerase, encoded by K19853 or K24249.
- dTDP-4-oxo-6-deoxy-D-glucose → dTDP-3-dehydro-6-deoxy-alpha-D-galactopyranose in the cytosol. dTDP-4-dehydro-6-deoxy-alpha-D-glucopyranose:dTDP-3-dehydro-6-deoxy-alpha-D-galactopyranose isomerase, encoded by K20679.
- dTDP-4-oxo-6-deoxy-D-glucose → dTDP-4-dehydro-beta-L-rhamnose in the cytosol. dTDP-4-dehydro-6-deoxy-alpha-D-glucose 3,5-epimerase;, encoded by K01790 or K23987.
- dTDP-4-oxo-6-deoxy-D-glucose → dTDP-4-oxo-6-deoxy-D-allose in the cytosol. dTDP-4-dehydro-6-deoxy-alpha-D-glucose 3-epimerase, encoded by K13312 or K19855.
- L-Valine + 2-Oxoglutarate → 3-Methyl-2-oxobutanoic acid + L-Glutamate in the cytosol. L-valine:2-oxoglutarate aminotransferase, encoded by K00826.
- 3-Methyl-2-oxobutanoic acid + Enzyme N6-(lipoyl)lysine → [Dihydrolipoyllysine-residue (2-methylpropanoyl)transferase] S-(2-methylpropanoyl)dihydrolipoyllysine + CO2 in the cytosol. 3-methyl-2-oxobutanoate:[dihydrolipoyllysine-residue (2-methylpropanoyl)transferase] lipoyllysine 2-oxidoreductase (decarboxylating, acceptor-2-methylpropanoylating), encoded by K00166 or K00167 or K11381.
- 2-Oxoglutarate + CoA + NAD+ → Succinyl-CoA + CO2 + NADH + H+ in the cytosol. 2-oxoglutarate:NAD+ 2-oxidoreductase (CoA-succinylating);, encoded by K00164 or K00382 or K00658 or K01616.
- Succinyl-CoA + NADPH + H+ → Succinate semialdehyde + NADP+ + CoA in the cytosol. succinate-semialdehyde:NADP+ oxidoreductase (CoA-acylating), encoded by K15017 or K15038 or K18119.
- Succinate semialdehyde + NAD+ + H2O → Succinate + NADH + H+ in the cytosol. succinate-semialdehyde:NAD+ oxidoreductase, encoded by K00135 or K00139 or K08324 or K17761.
- Succinate semialdehyde + NADP+ + H2O → Succinate + NADPH + H+ in the cytosol. succinate-semialdehyde:NADP+ oxidoreductase, encoded by K00135 or K08324.
- Succinate semialdehyde + Hydrogen cyanide + Ammonia → gamma-Amino-gamma-cyanobutanoate + H2O in the cytosol. rxn01206, no gene assigned.
- gamma-Amino-gamma-cyanobutanoate + 2 H2O → Glutamate + Ammonia in the cytosol. gamma-amino-gamma-cyanobutanoate aminohydrolase, encoded by K01501.
- N-Hydroxyputrescine + Succinyl-CoA → N1-Hydroxy-N1-succinylputrescine + CoA in the cytosol. R13588, encoded by K28697 or K28708.
- N1-Hydroxy-N1-succinylputrescine + Oxygen + NADH → 4-[[(3S)-4-Amino-3-hydroxybutyl]-hydroxyamino]-4-oxobutanoic acid + H2O + NAD+ in the cytosol. R13589, encoded by K28699.
- 2 4-[[(3S)-4-Amino-3-hydroxybutyl]-hydroxyamino]-4-oxobutanoic acid + ATP → Pre-alcaligin + Diphosphate + AMP in the cytosol. R13591, encoded by K28700.
- Pre-alcaligin + ATP → Alcaligin + Diphosphate + AMP in the cytosol. R13592, encoded by K28700.
- N1-Hydroxy-N1-succinylputrescine + Oxygen + NADPH → 4-[[(3S)-4-Amino-3-hydroxybutyl]-hydroxyamino]-4-oxobutanoic acid + H2O + NADP+ in the cytosol. R13590, encoded by K28699.
- ATP + 2 N1-Hydroxy-N1-succinylputrescine → AMP + Diphosphate + Pre-putrebactin in the cytosol. R13315, encoded by K28698.
- ATP + Pre-putrebactin → AMP + Diphosphate + Putrebactin in the cytosol. R13316, encoded by K28698.
- Succinyl-CoA + Mesaconate → Succinate + 2-Methylfumaryl-CoA in the cytosol. succinyl-CoA:mesaconate CoA-transferase, encoded by K19280.
- Succinyl-CoA + (S)-Malate → Succinate + L-Malyl-CoA in the cytosol. succinyl-CoA:(S)-malate CoA-transferase, encoded by K14471 or K14472.
- L-Malyl-CoA → Acetyl-CoA + Glyoxylate in the cytosol. L-malyl-CoA glyoxylate-lyase (acetyl-CoA-forming), encoded by K08691 or K19282.
- Tetradecanoyl-CoA + Acetyl-CoA → CoA + 3-Oxopalmitoyl-CoA in the cytosol. myristoyl-CoA:acetylCoA C-myristoyltransferase, encoded by K00632 or K07508 or K07509 or K07513.
- Acetyl-CoA + L-Glutamate 5-semialdehyde → CoA + N-Acetyl-L-glutamate 5-semialdehyde in the cytosol. acetyl-CoA:L-glutamate-5-semialdehyde N-acetyltransferase, encoded by K22842.
- N-Acetyl-L-glutamate 5-semialdehyde + Orthophosphate + NADP+ → N-Acetyl-L-glutamate 5-phosphate + NADPH + H+ in the cytosol. N-acetyl-L-glutamate-5-semialdehyde:NADP+ 5-oxidoreductase (phosphrylating), encoded by K00145 or K12659.
- Acetyl-CoA + Butanoyl-CoA → CoA + 3-Oxohexanoyl-CoA in the cytosol. butanoyl-CoA:acetyl-CoA C-butanoyltransferase, encoded by K00626 or K00632 or K07508 or K07509 or K07513.
- 2,3,4,5-Tetrahydrodipicolinate + Acetyl-CoA + H2O → N-Acetyl-L-2-amino-6-oxopimelate + CoA in the cytosol. acetyl-CoA:L-2,3,4,5-tetrahydrodipicolinate N2-acetyltransferase, encoded by K05822 or K19107.
- Acetyl-CoA + 2-Hydroxyglutarate → Acetate + 2-Hydroxyglutaryl-CoA in the cytosol. (E)-glutaconate CoA-transferase, encoded by K01039 or K01040.
- (4Z,7Z,10Z,13Z,16Z,19Z)-Docosahexaenoyl-CoA + Acetyl-CoA → CoA + (6Z,9Z,12Z,15Z,18Z,21Z)-3-Oxotetracosahexaenoyl-CoA in the cytosol. (4Z,7Z,10Z,13Z,16Z,19Z)-docosahexaenoyl-CoA:acetyl-CoA C-acyltransferase, encoded by K07513 or K08764.
- Acetyl-CoA + Malonyl-CoA + NADPH + NADH + H+ → Long-chain acyl-CoA + CoA + CO2 + NADP+ + NAD+ + H2O in the cytosol. acyl-CoA:malonyl-CoA C-acyltransferase (decarboxylating, oxoacyl- and enoyl-reducing, NADH), encoded by K11533.
- Long-chain acyl-CoA + Malonyl-[acyl-carrier protein] → Long-chain 3-oxoacyl-[acyl-carrier protein] + CoA + CO2 in the cytosol. long-chain-acyl-CoA:malonyl-[acyl-carrier protein] C-acyltransferase, encoded by K11608.
- Long-chain acyl-CoA + H2O → Long-chain fatty acid + CoA in the cytosol. long-chain fatty-acyl-CoA hydrolase, encoded by K01068 or K16339 or K17360 or K22554 or K28199.
- Acetyl-CoA + Serotonin → CoA + N-Acetylserotonin in the cytosol. acetyl-CoA:aralkylamine N-acetyltransferase, encoded by K00669 or K22450.
- S-Adenosyl-L-methionine + N-Acetylserotonin → S-Adenosyl-L-homocysteine + Melatonin in the cytosol. S-adenosyl-L-homocysteine:N-acetylserotonin O-methyltransferase, encoded by K00543 or K13066 or K22588.
- UDP-4-amino-4,6-dideoxy-N-acetyl-beta-L-altrosamine + Acetyl-CoA → UDP-2,4-bis(acetamido)-2,4,6-trideoxy-beta-L-altropyranose + CoA in the cytosol. acetyl-CoA:UDP-4-amino-4,6-dideoxy-N-acetyl-beta-L-altrosamine 4-N-acetyltransferase, encoded by K15896.
- UDP-2,4-bis(acetamido)-2,4,6-trideoxy-beta-L-altropyranose + H2O → 2,4-Bis(acetamido)-2,4,6-trideoxy-beta-L-altropyranose + UDP in the cytosol. UDP-2,4-bis(acetamido)-2,4,6-trideoxy-beta-L-altropyranose hydrolase, encoded by K15897.
- Acetyl-CoA + dTDP-4-amino-4,6-dideoxy-D-glucose → CoA + dTDP-4-acetamido-4,6-dideoxy-D-glucose in the cytosol. acetyl-CoA:dTDP-4-amino-4,6-dideoxy-alpha-D-glucose N-acetyltransferase, encoded by K21379.
- Acetyl-CoA + (GlcA)2 (GlcN)1 (GlcNAc)1 (S)2 → CoA + (GlcA)2 (GlcNAc)2 (S)2 in the cytosol. acetyl-CoA:heparan-alpha-D-glucosaminide N-acetyltransferase, encoded by K10532.
- (GlcA)2 (GlcNAc)2 (S)2 + H2O → (GlcA)2 (GlcNAc)1 (S)2 + N-Acetyl-D-glucosamine in the cytosol. R07816_c, encoded by K01205.
- N-Acetyl-D-glucosamine + ATP → N-Acetyl-alpha-D-glucosamine 1-phosphate + ADP in the cytosol. ATP:N-acetyl-D-glucosamine 1-phosphotransferase, encoded by K07102.
- ATP + N-Acetyl-D-glucosamine → ADP + N-Acetyl-D-glucosamine 6-phosphate in the cytosol. ATP:N-acetyl-D-glucosamine 6-phosphotransferase, encoded by K00884 or K28207 or K28208.
- N-Acetyl-D-glucosamine 6-phosphate + H2O → D-Glucosamine 6-phosphate + Acetate in the cytosol. N-acetyl-D-glucosamine-6-phosphate amidohydrolase, encoded by K01443.
- D-Glucosamine 6-phosphate → D-Galactosamine 6-phosphate in the cytosol. D-glucosamine 6-phosphate 4-epimerase, encoded by K28125.
- N-Acetyl-D-glucosamine 6-phosphate → N-Acetyl-D-mannosamine 6-phosphate in the cytosol. N-acetyl-D-glucosamine 6-phosphate 2-epimerase, encoded by K01788 or K13967.
- (R)-Lactate + N-Acetyl-D-glucosamine 6-phosphate → N-Acetylmuramic acid 6-phosphate + H2O in the cytosol. (R)-lactate hydro-lyase (adding N-acetyl-D-glucosamine 6-phosphate; N-acetylmuramate 6-phosphate-forming), encoded by K07106.
- N-Acetylmuramic acid 6-phosphate + H2O → N-Acetylmuramate + Orthophosphate in the cytosol. N-acetyl-D-muramate 6-phosphate phosphohydrolase, encoded by K22292.
- N-Acetylmuramate + ATP → N-Acetylmuramic acid alpha-1-phosphate + ADP in the cytosol. ATP:N-acetyl-D-muramate 1-phosphotransferase, encoded by K07102.
- N-Acetylmuramic acid alpha-1-phosphate + UTP → UDP-N-acetylmuramate + Diphosphate in the cytosol. UTP:N-acetyl-alpha-D-muramate-1-phosphate uridylyltransferase, encoded by K00992.
- UDP-N-acetylmuramate + NADP+ → UDP-N-acetyl-3-(1-carboxyvinyl)-D-glucosamine + NADPH + H+ in the cytosol. UDP-N-acetylmuramate:NADP+ oxidoreductase, encoded by K00075.
- UDP-N-acetylmuramate + NAD+ → UDP-N-acetyl-3-(1-carboxyvinyl)-D-glucosamine + NADH + H+ in the cytosol. UDP-N-acetylmuramate:NADP+ oxidoreductase, encoded by K00075.
- ATP + N-Acetylmuramate → ADP + N-Acetylmuramic acid 6-phosphate in the cytosol. R13489, encoded by K28208.
- N-Acetyl-D-glucosamine → N-Acetyl-D-mannosamine in the cytosol. N-acetyl-D-glucosamine 2-epimerase, encoded by K01787.
- ATP + N-Acetyl-D-mannosamine → ADP + N-Acetyl-D-mannosamine 6-phosphate in the cytosol. ATP:N-acyl-D-mannosamine 6-phosphotransferase, encoded by K00885 or K12409 or K13967.
- (GlcA)2 (GlcNAc)1 (S)2 + H2O → (GlcA)2 (GlcNAc)1 (S)1 + Sulfate in the cytosol. R07817, no gene assigned.
- (GlcA)2 (GlcNAc)1 (S)1 + H2O → (GlcA)1 (GlcNAc)1 (S)1 + D-Glucuronate in the cytosol. R07818, encoded by K01195.
- (GlcA)1 (GlcNAc)1 (S)1 + H2O → (GlcA)1 (GlcNAc)1 + Sulfate in the cytosol. N-acetyl-D-glucosamine-6-sulfate 6-sulfohydrolase, encoded by K01137.
- Taxa-4(20),11(12)-dien-5alpha-ol + Acetyl-CoA → Taxa-4(20),11(12)-dien-5alpha-yl acetate + CoA in the cytosol. acetyl-CoA:taxa-4(20),11-dien-5alpha-ol O-acetyltransferase, encoded by K12923.
- Taxa-4(20),11(12)-dien-5alpha-yl acetate + [Reduced NADPH---hemoprotein reductase] + Oxygen → 5,20-Epoxytaxa-11-en-4alpha-yl acetate + [Oxidized NADPH---hemoprotein reductase] + H2O in the cytosol. taxa-4(20),11-dien-5alpha-yl acetate,[reduced NADPH---hemoprotein reductase]:oxygen oxidoreductase (oxetane ring forming), no gene assigned.
- 5,20-Epoxytaxa-11-en-4alpha-yl acetate + [Reduced NADPH---hemoprotein reductase] + Oxygen → 5,20-Epoxy-9alpha-hydroxytaxa-11-en-4alpha-yl acetate + [Oxidized NADPH---hemoprotein reductase] + H2O in the cytosol. 5,20-epoxytaxa-11-en-4alpha-yl acetate,[reduced NADPH---hemoprotein reductase]:oxygen oxidoreductase (9alpha-hydroxylating), encoded by K27503.
- Acetyl-CoA + alpha-D-Glucosamine 1-phosphate → CoA + N-Acetyl-alpha-D-glucosamine 1-phosphate in the cytosol. acetyl-CoA:D-glucosamine-1-phosphate N-acetyltransferase, encoded by K04042 or K23144 or K28192.
- Acetyl-CoA + 1-Organyl-2-lyso-sn-glycero-3-phosphocholine → CoA + 2-Acetyl-1-alkyl-sn-glycero-3-phosphocholine in the cytosol. acetyl-CoA:1-alkyl-sn-glycero-3-phosphocholine 2-O-acetyltransferase, encoded by K13510 or K13512 or K13519.
- 2-Acetyl-1-alkyl-sn-glycero-3-phosphocholine + H2O → 1-Organyl-2-lyso-sn-glycero-3-phosphocholine + Acetate in the cytosol. 1-alkyl-2-acetyl-sn-glycero-3-phosphocholine acetohydrolase, encoded by K01062 or K16794 or K16795.
- Acyl-CoA + 1-Organyl-2-lyso-sn-glycero-3-phosphocholine → CoA + 1-Radyl-2-acyl-sn-glycero-3-phosphocholine in the cytosol. acyl-CoA:1-alkyl-sn-glycero-3-phosphocholine O-acyltransferase, encoded by K13510.
- 1-Radyl-2-acyl-sn-glycero-3-phosphocholine + H2O → 1-Organyl-2-lyso-sn-glycero-3-phosphocholine + Carboxylate in the cytosol. plasmanylcholine 2-acylhydrolase, encoded by K01047 or K01058 or K14621 or K14674 or K16342 or K16343 or K16817.
- Acetyl-CoA + UDP-2-acetamido-3-amino-2,3-dideoxy-alpha-D-glucuronate → CoA + UDP-2,3-diacetamido-2,3-dideoxy-alpha-D-glucuronate in the cytosol. acetyl-CoA:UDP-2-acetamido-3-amino-2,3-dideoxy-alpha-D-glucuronate 3-N-acetyltransferase, encoded by K13018.
- UDP-2,3-diacetamido-2,3-dideoxy-alpha-D-glucuronate → UDP-2,3-diacetamido-2,3-dideoxy-alpha-D-mannuronate in the cytosol. 2,3-diacetamido-2,3-dideoxy-alpha-D-glucuronate 2-epimerase, encoded by K13019.
- UDP-2,3-diacetamido-2,3-dideoxy-alpha-D-mannuronate → UDP-2,3-dideoxy-2-acetamido-3-acetamidino-alpha-D-mannuronic acid in the cytosol. R12586, encoded by K24326.
- Acetyl-CoA + 16-Epivellosimine → CoA + Vinorine in the cytosol. acyl-CoA:16-epivellosimine O-acetyltransferase (cyclizing), encoded by K12694.
- Vinorine + [Reduced NADPH---hemoprotein reductase] + Oxygen → Vomilenine + [Oxidized NADPH---hemoprotein reductase] + H2O in the cytosol. vinorine,[reduced NADPH---hemoprotein reductase]:oxygen oxidoreductase (21alpha-hydroxylating), encoded by K22326.
- 2 Acetyl-CoA → CoA + Acetoacetyl-CoA in the cytosol. acetyl-CoA:acetyl-CoA C-acetyltransferase, encoded by K00626 or K00632 or K07508 or K07509 or K07513.
- Acetoacetyl-CoA + H2O → Acetoacetate + CoA in the cytosol. acetoacetyl-CoA hydrolase, no gene assigned.
- Acetoacetate → 3-Butynoate + H2O in the cytosol. acetoacetate hydro-lyase (3-butynoate-forming), no gene assigned.
- ATP + Acetoacetate + CoA → AMP + Diphosphate + Acetoacetyl-CoA in the cytosol. acetoacetate:CoA ligase (AMP-forming), encoded by K01907.
- Butanoyl-CoA + Acetoacetate → Butanoic acid + Acetoacetyl-CoA in the cytosol. butanoyl-CoA:acetoacetate CoA-transferase, encoded by K01034 or K01035.
- ATP + Butanoic acid + CoA → AMP + Diphosphate + Butanoyl-CoA in the cytosol. butanoate:CoA ligase (AMP-forming), encoded by K01896 or K01913 or K23756.
- Butanoyl-CoA + NADP+ → Crotonoyl-CoA + NADPH + H+ in the cytosol. butanoyl-CoA:NADP+ 2,3-oxidoreductase, encoded by K17829.
- Butanoyl-CoA + FAD → FADH2 + Crotonoyl-CoA in the cytosol. butanoyl-CoA:electron-transfer flavoprotein 2,3-oxidoreductase, encoded by K00232 or K00248 or K00249 or K06445 or K09478.
- Butanoyl-CoA + NAD+ → Crotonoyl-CoA + NADH + H+ in the cytosol. butanoyl-CoA:NAD+ trans-2-oxidoreductase, encoded by K00209.
- Butanoyl-CoA + Orthophosphate → CoA + Butanoylphosphate in the cytosol. butanoyl-CoA:phosphate butanoyltransferase, encoded by K00634.
- ATP + Butanoic acid → ADP + Butanoylphosphate in the cytosol. ATP:butanoate 1-phosphotransferase, encoded by K00929.
- Acetoacetate → Acetone + CO2 in the cytosol. acetoacetate carboxy-lyase (acetone-forming), encoded by K01574.
- Acetone + NADPH + H+ + Oxygen → Methyl acetate + NADP+ + H2O in the cytosol. acetone,NADPH:oxygen oxidoreductase (methyl acetate-forming), encoded by K18371.
- Methyl acetate + H2O → Acetate + Methanol in the cytosol. methyl acetate acetohydrolase, encoded by K18372.
- Acetone + NADPH + H+ → Propan-2-ol + NADP+ in the cytosol. propan-2-ol:NADP+ oxidoreductase, encoded by K23259.
- Propan-2-ol + NAD+ → Acetone + NADH + H+ in the cytosol. propan-2-ol:NAD+ oxidoreductase, encoded by K18369 or K18370 or K18382.
- N6,N6,O-Tridemethylpuromycin-5'-phosphate + Acetyl-CoA → N-Acetyl-N6,N6,O-tridemethylpuromycin-5'-phosphate + CoA in the cytosol. rxn03942, encoded by K12632.
- N-Acetyl-N6,N6,O-tridemethylpuromycin-5'-phosphate + S-Adenosyl-L-methionine → N-Acetyl-N6,O-didemethylpuromycin-5'-phosphate + S-Adenosyl-L-homocysteine in the cytosol. rxn03943, encoded by K12633.
- N-Acetyl-N6,O-didemethylpuromycin-5'-phosphate + S-Adenosyl-L-methionine → N-Acetyl-O-demethylpuromycin-5'-phosphate + S-Adenosyl-L-homocysteine in the cytosol. rxn03944, encoded by K12633.
- N-Acetyl-O-demethylpuromycin-5'-phosphate → N-Acetyl-O-demethylpuromycin in the cytosol. rxn03945, encoded by K12634.
- N-Acetyl-O-demethylpuromycin + S-Adenosyl-L-methionine → N-Acetylpuromycin + S-Adenosyl-L-homocysteine in the cytosol. rxn03946, encoded by K12635.
- N-Acetylpuromycin + H2O → Puromycin + Acetate in the cytosol. rxn03947, encoded by K12636.
- Acetyl-CoA + 1-Alkyl-sn-glycero-3-phosphate → CoA + 2-Acetyl-1-alkyl-sn-glycero-3-phosphate in the cytosol. acetyl-CoA:1-alkyl-sn-glycero-3-phosphate 2-O-acetyltransferase, no gene assigned.
- 2-Acetyl-1-alkyl-sn-glycero-3-phosphate + H2O → 1-Alkyl-2-acetyl-sn-glycerol + Orthophosphate in the cytosol. 1-alkyl-2-acetyl-sn-glycero-3-phosphate phosphohydrolase, no gene assigned.
- CDP-choline + 1-Alkyl-2-acetyl-sn-glycerol → CMP + 2-Acetyl-1-alkyl-sn-glycero-3-phosphocholine in the cytosol. CDP-choline:1-alkyl-2-acetylglycerol cholinephosphotransferase, encoded by K00994 or K13644.
- Acetyl-CoA + 3 Malonyl-CoA + NADPH + H+ → 6-Methylsalicylate + 4 CoA + 3 CO2 + NADP+ + H2O in the cytosol. acyl-CoA:malonyl-CoA C-acyltransferase (decarboxylating, oxoacyl-reducing, thioester-hydrolysing and cyclizing), encoded by K15320.
- ATP + 6-Methylsalicylate + CoA → AMP + Diphosphate + 6-Methylsalicylyl-CoA in the cytosol. 6-methylsalicylate:CoA ligase (AMP-forming), encoded by K21191.
- S-Adenosyl-L-methionine + 6-Methylsalicylyl-CoA → S-Adenosyl-L-homocysteine + 3,6-Dimethylsalicylyl-CoA in the cytosol. S-adenosyl-L-methionine:6-methylsalicylyl-CoA 3-C-methyltransferase, encoded by K21192.